Flavonoid, isoflavonoid, and polyphenol metabolism in Streptococcus oralis SK100
Subsystem of AGORA2 Streptococcus oralis SK100, a genome-scale metabolic model of Streptococcus oralis SK100, version 2.01. It holds 16 reactions and 13 genes.

reaction | equation | compartment | EC | gene rule | PMID
S-Adenosyl-L-methionine:zymosterol C-methyltransferase | S-Adenosyl-L-methionine + zymosterol ⇌ S-Adenosyl-L-homocysteine + Fecosterol + proton | cytosol | - | HMPREF1114_RS03510 or WP_000158606.1 | -
S-Adenosyl-L-methionine: Cycloartenol Methyltransferase | S-Adenosyl-L-methionine + Cycloartenol ⇌ 24-Methylenecycloartanol + S-Adenosyl-L-homocysteine + proton | cytosol | - | HMPREF1114_RS03510 or WP_000158606.1 | -
hydroxycinnamoyl-CoA:anthocyanidin 3,5-diglucoside 5-O-glucoside-6-O-hydroxycinnamoyltransferase | Caffeoyl-CoA + Pelargonidin 3,5-di-beta-D-glucoside ⇌ Coenzyme A + proton + Pelargonidin 3-glucoside 5-caffeoylglucoside | cytosol | - | HMPREF1114_RS05890 | -
hydroxycinnamoyl-CoA:anthocyanidin 3,5-diglucoside 5-O-glucoside-6-O-hydroxycinnamoyltransferase | Caffeoyl-CoA + Delphinidin 3,5-diglucoside ⇌ Coenzyme A + Delphinidin 3-glucoside 5-caffoyl-glucoside + proton | cytosol | - | HMPREF1114_RS05890 | -
hydroxycinnamoyl-CoA:anthocyanidin 3,5-diglucoside 5-O-glucoside-6-O-hydroxycinnamoyltransferase | 4-coumaroyl-CoA(4-) + Pelargonidin 3,5-di-beta-D-glucoside ⇌ Pelargonidin 3-O-beta-D-glucoside 5-O-(6-coumaroyl-beta-D-glucoside) + Coenzyme A | cytosol | - | HMPREF1114_RS05890 | -
hydroxycinnamoyl-CoA:anthocyanidin 3,5-diglucoside 5-O-glucoside-6-O-hydroxycinnamoyltransferase | 4-coumaroyl-CoA(4-) + Delphinidin 3,5-diglucoside ⇌ Delphinidin 3-O-beta-D-glucoside 5-O-(6-coumaroyl-beta-D-glucoside) + Coenzyme A | cytosol | - | HMPREF1114_RS05890 | -
hydroxycinnamoyl-CoA:anthocyanidin 3,5-diglucoside 5-O-glucoside-6-O-hydroxycinnamoyltransferase | Caffeoyl-CoA + Cyanin ⇌ Cyanidin 3-glucoside 5-caffeoylglucoside + Coenzyme A + proton | cytosol | - | HMPREF1114_RS05890 | -
hydroxycinnamoyl-CoA:anthocyanidin 3,5-diglucoside 5-O-glucoside-6-O-hydroxycinnamoyltransferase | 4-coumaroyl-CoA(4-) + Cyanin ⇌ Cyanidin 3-O-beta-D-glucoside 5-O-(6-coumaroyl-beta-D-glucoside) + Coenzyme A | cytosol | - | HMPREF1114_RS05890 | -
4-Methylumbelliferyl-acetate acylhydrolase | 4-Methylumbelliferyl acetate + Water ⇌ Acetate + proton + Hymecromone | cytosol | - | WP_000290048.1 | -
(R)-mandelate:NAD+ 2-oxidoreductase | Nicotinamide adenine dinucleotide + (R)-Mandelate ⇌ Benzoylformate + proton + Nicotinamide adenine dinucleotide - reduced | cytosol | - | HMPREF1114_RS05655 or WP_000542482.1 | -
(R)-(+)-Citronellal:NAD+ Oxidoreductase | Water + Nicotinamide adenine dinucleotide + (R)-(+)-Citronellal ⇌ Citronellate + 2 proton + Nicotinamide adenine dinucleotide - reduced | cytosol | - | HMPREF1114_RS05655 or WP_000542482.1 | -
(S)-(-)-Citronellal:NAD+ Oxidoreductase | Water + Nicotinamide adenine dinucleotide + (S)-3,7-Dimethyloct-6-enal ⇌ Citronellate + 2 proton + Nicotinamide adenine dinucleotide - reduced | cytosol | - | WP_000542482.1 or HMPREF1114_RS05655 | -
thiomorpholine-3-carboxylate:NADP+ 5,6-oxidoreductase | Nicotinamide adenine dinucleotide phosphate + Thiomorpholine 3-carboxylate ⇌ 3,4-Dehydrothiomorpholine-3-carboxylate + proton + Nicotinamide adenine dinucleotide phosphate - reduced | cytosol | - | WP_001012013.1 or WP_000039630.1 or WP_000915929.1 | -
thiomorpholine-3-carboxylate:NAD+ 5,6-oxidoreductase | Nicotinamide adenine dinucleotide + Thiomorpholine 3-carboxylate ⇌ 3,4-Dehydrothiomorpholine-3-carboxylate + proton + Nicotinamide adenine dinucleotide - reduced | cytosol | - | WP_001012013.1 or WP_000039630.1 or WP_000915929.1 | -
violaxanthin-neoxanthin isomerase (epoxide-opening) | Violaxanthin ⇌ Neoxanthin | cytosol | - | WP_000049281.1 or WP_000780798.1 or WP_000240130.1 or HMPREF1114_RS06695 | -
violaxanthin-neoxanthin isomerase (epoxide-opening) | 9-cis-Neoxanthin ⇌ 9-cis-Violaxanthin | cytosol | - | WP_000049281.1 or WP_000780798.1 or WP_000240130.1 or HMPREF1114_RS06695 | -

Genes: HMPREF1114_RS03510, WP_000158606.1, HMPREF1114_RS05890, WP_000290048.1, HMPREF1114_RS05655, WP_000542482.1, WP_001012013.1, WP_000039630.1, WP_000915929.1, WP_000049281.1, WP_000780798.1, WP_000240130.1, HMPREF1114_RS06695